seed:Acetyl-CoA fermentation to Butyrate/CrotonoylCoA to ButanoylCoA in Escherichia coli K-12
Subsystem of Escherichia coli str. K-12 substr. MG1655 (brsynth/rpExtractSink), a genome-scale metabolic model of Escherichia coli K-12. It holds 5 reactions and 7 genes.
The model file names no subsystems; reactions are grouped by the subsystem or pathway that their identifiers have in BiGG, VMH, KEGG or MetaCyc, so a group may be only a fragment of its pathway.

1. R2460D271, EC 4.2.1.150, 4.2.1.17, 4.2.1.55
   H2O + (2E)-butenoyl-CoA <-> (3S)-hydroxybutanoyl-CoA  (cytoplasm)
   Genes: FADB_ECOLI or FADJ_ECOLI
   Rhea 26558, 26559; KEGG R03026; MetaNetX MNXR97883

2. RDE884053, EC 1.1.1.35
   (3S)-hydroxybutanoyl-CoA + NAD(+) -> H(+) + NADH + acetoacetyl-CoA  (cytoplasm)
   Genes: FADB_ECOLI or FADJ_ECOLI
   Rhea 30799, 30800; KEGG R01975; MetaNetX MNXR100541

3. R43732CB3_1, EC 2.3.1.9
   CoA + acetoacetyl-CoA <-> 2 acetyl-CoA  (cytoplasm)
   Genes: ATOB_ECOLI
   Rhea 21036, 21037; KEGG R00238; MetaNetX MNXR95194

4. R7329CB84, EC 2.8.3.1, 2.8.3.8
   acetyl-CoA + butanoate -> butanoyl-CoA + acetate  (cytoplasm)
   Genes: ATOA_ECOLI and ATOD_ECOLI
   Rhea 30071, 30072; KEGG R01179; MetaNetX MNXR106854

5. R43732CB3_2, EC 2.3.1.9
   CoA + acetoacetyl-CoA -> 2 acetyl-CoA  (cytoplasm)
   Genes: FADA_ECOLI or FADI_ECOLI
   Rhea 21036, 21037; KEGG R00238; MetaNetX MNXR95194